Reactions with no subsystem in Campylobacter jejuni subsp jejuni xy259
Subsystem of AGORA2 Campylobacter jejuni subsp jejuni xy259, a genome-scale metabolic model of Campylobacter jejuni subsp jejuni xy259, version 2.01. It holds 16 reactions and 8 genes.

1. ATP synthase (four protons for one ATP), periplasmatic (ATPS4pp)
   ADP [cytosol] + 4 H+ [periplasm] + phosphate [cytosol] → ATP [cytosol] + H2O [cytosol] + 3 H+ [cytosol]

2. cytochrome oxidase bd (ubiquinol-8: 2 protons), periplasmatic (CYTBDpp)
   2 H+ [cytosol] + 0.5 O2 [cytosol] + Ubiquinol-8 [cytosol] → H2O [cytosol] + 2 H+ [periplasm] + Ubiquinone-8 [cytosol]

3. flavin reductase (NAD) (FLVRx), EC 1.5.1.36, 1.5.1.41
   H+ + NADH + Riboflavin → NAD+ + Reduced riboflavin  (cytosol)
   Genes: CJMHH1_RS03565

4. hydrogenase (ubiquinone-8: 2 protons), periplasmatic (HYD1pp)
   Hydrogen [cytosol] + 2 H+ [cytosol] + Ubiquinone-8 [cytosol] → 2 H+ [periplasm] + Ubiquinol-8 [cytosol]

5. Hydrogenase (Demethylmenaquinone-8: 2 protons) (HYD3), EC 1.12.99.6
   2-Demethylmenaquinone 8 + Hydrogen → 2-Demethylmenaquinol 8  (cytosol)
   Genes: CJMHH1_RS08020 and unknown gene

6. NADH dehydrogenase (ubiquinone-8 ) (NADH5), EC 1.6.5.3
   H+ + NADH + Ubiquinone-8 → NAD+ + Ubiquinol-8  (cytosol)
   Genes: WP_002851266.1

7. NADH dehydrogenase (ubiquinone-8 & 3.5 protons), periplasmatic (NADH6pp)
   4.5 H+ [cytosol] + NADH [cytosol] + Ubiquinone-8 [cytosol] → 3.5 H+ [periplasm] + NAD+ [cytosol] + Ubiquinol-8 [cytosol]

8. NADH dehydrogenase (demethylmenaquinone-8 & 0 protons) (NADH9), EC 1.6.5.3
   2-Demethylmenaquinone 8 + H+ + NADH → 2-Demethylmenaquinol 8 + NAD+  (cytosol)
   Genes: WP_002851266.1

9. Nitrate reductase (Ubiquinol-8), periplasmatic (NO3R1pp)
   2 H+ [cytosol] + Nitrate [cytosol] + Ubiquinol-8 [cytosol] → H2O [cytosol] + 2 H+ [periplasm] + Nitrite [cytosol] + Ubiquinone-8 [cytosol]

10. Cytochrome c nitrite reductase (NTRIR5), EC 1.7.2.2
   6 Ferricytochrome c + 2 H2O + Ammonium ⇌ 6 Ferrocytochrome C + 8 H+ + Nitrite  (cytosol)
   Genes: CJMHH1_RS07820

11. cytochrome-c oxidase (2 protons) (CYO1b), EC 1.9.3.1
   2 Ferrocytochrome C + 2 H+ + 0.5 O2 → 2 Ferricytochrome c + H2O  (cytosol)
   Genes: CJMHH1_RS09000 or CJMHH1_RS09005 or CJMHH1_RS09010 or CJMHH1_RS09015

12. cytochrome oxidase bd (menaquinol-8: 2 protons), periplasmatic (CYTBD2pp)
   2 H+ [cytosol] + Menaquinol 8 [cytosol] + 0.5 O2 [cytosol] → H2O [cytosol] + 2 H+ [periplasm] + Menaquinone 8 [cytosol]

13. Hydrogenase (menaquinone8: 2 protons), periplasmatic (HYD2pp)
   Hydrogen [cytosol] + 2 H+ [cytosol] + Menaquinone 8 [cytosol] → 2 H+ [periplasm] + Menaquinol 8 [cytosol]

14. Nitrate reductase (Menaquinol-8), periplasmatic (NO3R2pp)
   2 H+ [cytosol] + Menaquinol 8 [cytosol] + Nitrate [cytosol] → H2O [cytosol] + 2 H+ [periplasm] + Menaquinone 8 [cytosol] + Nitrite [cytosol]

15. NADH dehydrogenase (menaquinone-8 & 0 protons) (NADH10), EC 1.6.5.3
   H+ + Menaquinone 8 + NADH → Menaquinol 8 + NAD+  (cytosol)
   Genes: WP_002851266.1

16. bio1
   0.0030965 10-Formyltetrahydrofolate + 0.0030965 2-Demethylmenaquinone 8 + 0.0030965 5-Methyltetrahydrofolate + 0.0030965 acyl carrier protein + 0.025011 Peptidoglycan polymer (n subunits) + 0.0030965 Adenosylcobalamin + 0.42793 L-alanine + 0.0030965 S-Adenosyl-L-methionine + 0.2467 L-arginine + 0.20083 L-asparagine + 0.20083 L-aspartate + 40.1102 ATP + 0.0030965 calcium(2+) + 0.0030965 Chloride + 0.010648 cardiolipin (tetraoctadecanoyl, n-C18:0) + 0.010648 cardiolipin (14-methyl-hexadecanoyl, anteiso-C17) + 0.010648 cardiolipin (15-methyl-hexadecanoyl, iso-C17) + 0.0030965 CoA + 0.0030965 Co2+ + 0.025011 core oligosaccharide lipid A + 0.084104 CTP + 0.0030965 Cu2+ + 0.076147 L-cysteine + 0.022337 dATP + 0.0097105 dCTP + 0.0097105 dGTP + DNA replication + 0.02504 dTDP-L-rhamnose + 0.022337 dTTP + 0.0030965 FAD + 0.0030965 Fe2+ + 0.0030965 Fe3+ + 0.21909 L-glutamine + 0.21909 L-glutamate + 0.50987 Glycine + 0.0030965 Reduced glutathione + 0.13541 GTP + 35.5403 H2O + 0.079264 L-histidine + 0.2418 L-isoleucine + 0.0030965 potassium + 0.02504 KDO(2)-lipid IV(A) with laurate + 0.37539 L-leucine + 0.28544 L-lysine + 0.1278 L-methionine + 0.0030965 magnesium + 0.0030965 Mn2+ + 0.0030965 Menaquinone 8 + 0.0030965 NAD+ + 0.0030965 NADP+ + 0.010648 phosphatidylethanolamine (dioctadecanoyl, n-C18:0) + 0.010648 Phosphatidylethanolamine (14-methyl-hexadecanoyl, anteiso-C17) + 0.010648 Phosphatidylethanolamine (15-methyl-hexadecanoyl, iso-C17) + 0.010648 Phosphatidylglycerol (dioctadecanoyl, n-C18:0) + 0.010648 Phosphatidylglycerol (14-methyl-hexadecanoyl, anteiso-C17) + 0.010648 Phosphatidylglycerol (15-methyl-hexadecanoyl, iso-C17) + 0.15452 L-phenylalanine + 0.0030965 Protoheme + 0.18435 L-proline + Protein biosynthesis + 0.0030965 Putrescine + 0.0030965 Pyridoxal 5-phosphate + 0.0030965 Ubiquinone-8 + 0.0030965 Riboflavin + RNA transcription + 0.17946 L-serine + 0.0030965 Siroheme + 0.0030965 sulfate + 0.0030965 Spermidine + 0.0030965 5,6,7,8-Tetrahydrofolate + 0.0030965 Thiamine diphosphate + 0.21107 L-threonine + 0.047202 L-tryptophan + 0.12068 L-tyrosine + 0.025011 Undecaprenyl diphosphate + 0.090832 UTP + 0.35223 L-valine + 0.0030965 Zinc → 0.025011 Peptidoglycan polymer (n-1 subunits) + 40 ADP + 0.0030965 apoprotein + Produced biomass + 0.0030965 Cobinamide + 0.0030965 5,6-Dimethylbenzimidazole + 40 H+ + 39.9969 phosphate + 0.48461 Diphosphate  (cytosol)